Metabolic pathways - Poecilia reticulata (guppy) (part 11 of 13)
KEGG pathway pret01100
Organism: Poecilia reticulata (guppy) (Eukaryotes > Animals > Fishes > other Teleostei)
The steps and any description are KEGG's general ones. This genome's genes are matched to them by orthology.

Further reactions:
1-Acylglycerol <=> 1,2-Diacyl-sn-glycerol. Acyl-CoA + 1-Acylglycerol <=> CoA + 1,2-Diacyl-sn-glycerol (R03755, EC 2.3.1.22). Catalysed by 2-acylglycerol O-acyltransferase 2: mogat2 (103476121).
1-Acylglycerol <=> 1,2-Diacyl-sn-glycerol. 2,3-Dehydroacyl-CoA + 1-Acylglycerol <=> CoA + 1,2-Diacyl-sn-glycerol (R03756, EC 2.3.1.22). Catalysed by 2-acylglycerol O-acyltransferase 2: mogat2.
Lactosylceramide <=> Globotriaosylceramide. H2O + Globotriaosylceramide <=> D-Galactose + Lactosylceramide (R05961, EC 3.2.1.22). Catalysed by alpha-galactosidase: gla.
Globotriaosylceramide <=> Globoside. H2O + Globoside <=> N-Acetyl-D-galactosamine + Globotriaosylceramide (R05963, EC 3.2.1.52). Catalysed by hexosaminidase: hexa, hexb.
Galactosylgloboside <=> Monosialylgalactosylgloboside. CMP-N-acetylneuraminate + Galactosylgloboside <=> CMP + Monosialylgalactosylgloboside (R05967, EC 2.4.3.2). Catalysed by beta-galactoside alpha-2,3-sialyltransferase (sialyltransferase 4A): 103472023; beta-galactoside alpha-2,3-sialyltransferase (sialyltransferase 4B): st3gal2.
Monosialylgalactosylgloboside <=> V3(NeuAc)2-Gb5Cer. Monosialylgalactosylgloboside + CMP-N-acetylneuraminate <=> V3(NeuAc)2-Gb5Cer + CMP (R13175, EC 2.4.3.8). Catalysed by alpha-N-acetylneuraminate alpha-2,8-sialyltransferase (sialyltransferase 8A): st8sia1.
Lactosylceramide <=> iGb3-Cer. UDP-D-galactose + Lactosylceramide <=> UDP + iGb3-Cer (R11320, EC 2.4.1.87). Catalysed by alpha-1,3-galactosyltransferase 2: 103462901, a3galt2 (103464476).
GM3 <=> GM2. UDP-N-acetyl-D-galactosamine + GM3 <=> UDP + GM2 (R05939, EC 2.4.1.92). Catalysed by (N-Acetylneuraminyl)-galactosylglucosylceramide N-acetylgalactosaminyltransferase: b4galnt1b (103465386), b4galnt1a (103467344).
GM2 <=> GM1. UDP-D-galactose + GM2 <=> UDP + GM1 (R05941, EC 2.4.1.62). Catalysed by ganglioside galactosyltransferase: b3galt4 (103467526).
GM1 <=> GD1a. CMP-N-acetylneuraminate + GM1 <=> CMP + GD1a (R05942, EC 2.4.3.2). Catalysed by beta-galactoside alpha-2,3-sialyltransferase (sialyltransferase 4A): 103472023; beta-galactoside alpha-2,3-sialyltransferase (sialyltransferase 4B): st3gal2.
GD1a <=> GT1a. CMP-N-acetylneuraminate + GD1a <=> CMP + GT1a (R05943, EC 2.4.3.-). Catalysed by alpha-N-acetyl-neuraminate alpha-2,8-sialyltransferase (sialyltransferase 8E): st8sia5.
GM2 <=> GM1. GM1 + H2O <=> GM2 + D-Galactose (R06010, EC 3.2.1.23). Catalysed by beta-galactosidase: glb1.
GM3 <=> GM2. GM2 + H2O <=> GM3 + N-Acetyl-D-galactosamine (R06004, EC 3.2.1.52). Catalysed by hexosaminidase: hexa, hexb.
GD3 <=> GD2. UDP-N-acetyl-D-galactosamine + GD3 <=> UDP + GD2 (R05946, EC 2.4.1.92). Catalysed by (N-Acetylneuraminyl)-galactosylglucosylceramide N-acetylgalactosaminyltransferase: b4galnt1b, b4galnt1a.
GD2 <=> GD1b. UDP-D-galactose + GD2 <=> UDP + GD1b (R05948, EC 2.4.1.62). Catalysed by ganglioside galactosyltransferase: b3galt4.
GD1b <=> GT1b. CMP-N-acetylneuraminate + GD1b <=> CMP + GT1b (R05949, EC 2.4.3.2). Catalysed by beta-galactoside alpha-2,3-sialyltransferase (sialyltransferase 4A): 103472023; beta-galactoside alpha-2,3-sialyltransferase (sialyltransferase 4B): st3gal2.
GT1b <=> GQ1b. CMP-N-acetylneuraminate + GT1b <=> CMP + GQ1b (R05950, EC 2.4.99.-). Catalysed by alpha-N-acetyl-neuraminate alpha-2,8-sialyltransferase (sialyltransferase 8E): st8sia5.
GT3 <=> GT2. UDP-N-acetyl-D-galactosamine + GT3 <=> UDP + GT2 (R05952, EC 2.4.1.92). Catalysed by (N-Acetylneuraminyl)-galactosylglucosylceramide N-acetylgalactosaminyltransferase: b4galnt1b, b4galnt1a.
GT2 <=> GT1c. UDP-D-galactose + GT2 <=> UDP + GT1c (R05953, EC 2.4.1.62). Catalysed by ganglioside galactosyltransferase: b3galt4.
Choline phosphate <=> Choline. Choline phosphate + H2O <=> Choline + Orthophosphate (R06871, EC 3.1.3.75). Catalysed by phosphoethanolamine/phosphocholine phosphatase: phospho1 (103469363), 103481271.
Phosphatidylethanolamine <=> Phosphatidate. Phosphatidylethanolamine + H2O <=> Ethanolamine + Phosphatidate (R02051, EC 3.1.4.4). Catalysed by phospholipase D1/2: pld1b, pld1a, pld2; phospholipase D3/4: pld4, pld7, pld3.
CDP-diacylglycerol <=> Phosphatidylglycerophosphate. CDP-diacylglycerol + sn-Glycerol 3-phosphate <=> CMP + Phosphatidylglycerophosphate (R01801, EC 2.7.8.5). Catalysed by CDP-diacylglycerol---glycerol-3-phosphate 3-phosphatidyltransferase: pgs1 (103481517).
D-Glucose 6-phosphate <=> D-Glucose. ATP + D-Glucose <=> ADP + D-Glucose 6-phosphate (R00299, EC 2.7.1.1, 2.7.1.2). Catalysed by hexokinase: 103462842, 103462844, 103462845, hk2, 103470212; glucokinase: gck.
D-Glucose 6-phosphate <=> D-Glucose. D-Glucose 6-phosphate + H2O <=> D-Glucose + Orthophosphate (R00303, EC 3.1.3.9). Catalysed by glucose-6-phosphatase: g6pc2, g6pc3, g6pc1a.2, 103481694.
D-Glucose 6-phosphate <=> D-Fructose 6-phosphate (R00771, EC 5.3.1.9). Catalysed by glucose-6-phosphate isomerase: 103461117, gpib, gpia.
D-Glucose 6-phosphate <=> 1D-myo-Inositol 3-phosphate (R07324, EC 5.5.1.4). Catalysed by myo-inositol-1-phosphate synthase: isyna1 (103458455).
D-Ornithine <=> 5-Amino-2-oxopentanoic acid. D-Ornithine + H2O + Oxygen <=> 5-Amino-2-oxopentanoic acid + Ammonia + Hydrogen peroxide (R02457, EC 1.4.3.3). Catalysed by D-amino-acid oxidase: dao.
Lactosylceramide <=> Glucosylceramide. Lactosylceramide + H2O <=> Glucosylceramide + D-Galactose (R03355, EC 3.2.1.23). Catalysed by beta-galactosidase: glb1.
Lactosylceramide <=> GA2. UDP-N-acetyl-D-galactosamine + Lactosylceramide <=> UDP + GA2 (R05938, EC 2.4.1.92). Catalysed by (N-Acetylneuraminyl)-galactosylglucosylceramide N-acetylgalactosaminyltransferase: b4galnt1b, b4galnt1a.
GA2 <=> Asialo-GM1. UDP-D-galactose + GA2 <=> UDP + Asialo-GM1 (R05956, EC 2.4.1.62). Catalysed by ganglioside galactosyltransferase: b3galt4.
Asialo-GM1 <=> GM1b. CMP-N-acetylneuraminate + Asialo-GM1 <=> CMP + GM1b (R05957, EC 2.4.3.2). Catalysed by beta-galactoside alpha-2,3-sialyltransferase (sialyltransferase 4A): 103472023; beta-galactoside alpha-2,3-sialyltransferase (sialyltransferase 4B): st3gal2.
GM1b <=> GD1c. CMP-N-acetylneuraminate + GM1b <=> CMP + GD1c (R05958). Catalysed by alpha-N-acetyl-neuraminate alpha-2,8-sialyltransferase (sialyltransferase 8E): st8sia5.
Lactosylceramide <=> Lactosylceramide sulfate. 3'-Phosphoadenylyl sulfate + Lactosylceramide <=> Adenosine 3',5'-bisphosphate + Lactosylceramide sulfate (R12960, EC 2.8.2.11). Catalysed by galactosylceramide sulfotransferase: gal3st1a, gal3st1b.
Lactosylceramide sulfate <=> Gangliotriaosylceramide-II3 sulfate. UDP-N-acetyl-D-galactosamine + Lactosylceramide sulfate <=> UDP + Gangliotriaosylceramide-II3 sulfate (R12962, EC 2.4.1.92). Catalysed by (N-Acetylneuraminyl)-galactosylglucosylceramide N-acetylgalactosaminyltransferase: b4galnt1b, b4galnt1a.
Lactosylceramide sulfate <=> Gangliotriaosylceramide-II3 sulfate. Gangliotriaosylceramide-II3 sulfate + H2O <=> Lactosylceramide sulfate + N-Acetyl-D-galactosamine (R12963, EC 3.2.1.52). Catalysed by hexosaminidase: hexa, hexb.
Lactosylceramide <=> Lactosylceramide sulfate. Lactosylceramide sulfate + H2O <=> Lactosylceramide + Sulfate (R12961, EC 3.1.6.8). Catalysed by arylsulfatase A: arsa.
Glutathione <=> Cys-Gly. Glutathione + H2O <=> Cys-Gly + L-Glutamate (R00494, EC 3.4.19.13). Catalysed by gamma-glutamyltranspeptidase / glutathione hydrolase: 103463095, ggt7 (103467471); gamma-glutamyltranspeptidase / glutathione hydrolase / leukotriene-C4 hydrolase: ggt1a (103469688), ggt5a (103469689), 103469784, ggt5b (103473719), ggt1b (103473721).
Cys-Gly <=> Glycine + L-Cysteine. Cys-Gly + H2O <=> L-Cysteine + Glycine (R00899, EC 3.4.11.1, 3.4.11.2). Catalysed by leucyl aminopeptidase: 103470058; aminopeptidase N: 103462740, anpeplb (103466275), anpepb.1 (103466768), 103466769; cytosol aminopeptidase: lap3 (103460246).
Glutathione <=> (5-L-Glutamyl)-L-amino acid. Glutathione + L-Amino acid <=> Cys-Gly + (5-L-Glutamyl)-L-amino acid (R01262, EC 2.3.2.2). Catalysed by gamma-glutamyltranspeptidase / glutathione hydrolase: 103463095, ggt7; gamma-glutamyltranspeptidase / glutathione hydrolase / leukotriene-C4 hydrolase: ggt1a, ggt5a, 103469784, ggt5b, ggt1b.
(5-L-Glutamyl)-L-amino acid <=> 5-Oxoproline. (5-L-Glutamyl)-L-amino acid <=> 5-Oxoproline + L-Amino acid (R03749, EC 4.3.2.9). Catalysed by gamma-glutamylcyclotransferase: ggcta, ggctb.
Glutathione <=> R-S-Glutathione. RX + Glutathione <=> Halide + R-S-Glutathione (R03522, EC 2.5.1.18). Catalysed by glutathione S-transferase: mgst3b (103458643), mgst1 (103458968), gstt2 (103460384), gstt1b (103461851), 103467181, 103467185, 103470696, 103470698, mgst2 (103471005), 103472112, 103472114, 103472115, 103472116, 103472117, 103472118, 103476790, gsta.1 (103476992), mgst3a (103479023); glutathione S-transferase kappa 1: gstk1 (103478023).
R-S-Glutathione <=> R-S-Cysteinylglycine. R-S-Glutathione + H2O <=> R-S-Cysteinylglycine + L-Glutamate (R03916, EC 2.3.2.2). Catalysed by gamma-glutamyltranspeptidase / glutathione hydrolase: 103463095, ggt7; gamma-glutamyltranspeptidase / glutathione hydrolase / leukotriene-C4 hydrolase: ggt1a, ggt5a, 103469784, ggt5b, ggt1b.
R-S-Cysteinylglycine <=> S-Substituted L-cysteine. R-S-Cysteinylglycine + H2O <=> S-Substituted L-cysteine + Glycine (R04951, EC 3.4.11.1, 3.4.11.2). Catalysed by leucyl aminopeptidase: 103470058; aminopeptidase N: 103462740, anpeplb, anpepb.1, 103466769; cytosol aminopeptidase: lap3.
S-Substituted L-cysteine <=> S-Substituted N-acetyl-L-cysteine. Acetyl-CoA + S-Substituted L-cysteine <=> CoA + S-Substituted N-acetyl-L-cysteine (R04950, EC 2.3.1.80). Catalysed by N-acetyltransferase 8: 103458191, 103458195, nat8l2 (103464674), 103467845.
Glutathione disulfide <=> Glutathione. 2 Glutathione + NADP+ <=> Glutathione disulfide + NADPH + H+ (R00115, EC 1.8.1.7). Catalysed by glutathione reductase (NADPH): gsr (103471504).
Glutathione <=> 5-Oxoproline + Cys-Gly. Glutathione <=> Cys-Gly + 5-Oxoproline (R11861, EC 4.3.2.7). Catalysed by glutathione-specific gamma-glutamylcyclotransferase: chac1 (103457928), 103458505, chac2 (103481554).
Glutathione disulfide <=> Glutathione. Hydrogen peroxide + 2 Glutathione <=> Glutathione disulfide + 2 H2O (R00274, EC 1.11.1.9). Catalysed by glutathione peroxidase: gpx2 (103458513), gpx7 (103463138), gpx1a (103464545), gpx1b (103465223), gpx8 (103469974), gpx3 (103471137), gpx9 (103481448).
Glutathione disulfide <=> Glutathione. Insulin + 2 Glutathione <=> Reduced insulin + Glutathione disulfide (R02824, EC 1.8.4.2). Catalysed by protein-disulfide reductase (glutathione): txndc12 (103479915).
Glutathione disulfide <=> Glutathione. Lipid hydroperoxide + 2 Glutathione <=> Lipid + Glutathione disulfide + 2 H2O (R03167, EC 1.11.1.12). Catalysed by phospholipid-hydroperoxide glutathione peroxidase: gpx4a (103463715), 103479268.
Glutathione disulfide <=> Glutathione. Protein dithiol + Glutathione disulfide <=> Protein disulfide + 2 Glutathione (R03915, EC 1.8.4.2). Catalysed by protein-disulfide reductase (glutathione): txndc12.
Glutathione disulfide <=> Glutathione. 2 Glutathione + ROOH <=> Glutathione disulfide + H2O + ROH (R12578, EC 1.11.1.27). Catalysed by peroxiredoxin 6: prdx6, 103478987.
Lc4Cer <=> 3'-isoLM1. CMP-N-acetylneuraminate + Lc4Cer <=> CMP + 3'-isoLM1 (R06153, EC 2.4.3.6). Catalysed by N-acetyllactosaminide alpha-2,3-sialyltransferase (sialyltransferase 6): st3gal3b (103479140); beta-galactoside alpha-2,3-sialyltransferase (sialyltransferase 4C): st3gal4 (103474764).
Paragloboside <=> nLc5Cer. UDP-N-acetyl-D-glucosamine + Paragloboside <=> UDP + nLc5Cer (R05975, EC 2.4.1.149). Catalysed by N-acetyllactosaminide beta-1,3-N-acetylglucosaminyltransferase: b3gnt2a (103469913), 103471046, 103473546, b3gnt2b (103476501); beta-1,3-N-acetylglucosaminyltransferase 3: 103463427, 103463431, 103475708, 103476783.
nLc5Cer <=> nLc6Cer. UDP-D-galactose + nLc5Cer <=> UDP + nLc6Cer (R06033, EC 2.4.1.-). Catalysed by beta-1,4-galactosyltransferase 1: 103456521, 103457015, 103457016, 103457033, 103457329, b4galt1l; beta-1,4-galactosyltransferase 3: b4galt3, 103477521; beta-1,4-galactosyltransferase 4: b4galt4.
IV2Fuc-nLc4Cer <=> III3,IV2Fuc-nLc4Cer. GDP-L-fucose + IV2Fuc-nLc4Cer <=> GDP + III3,IV2Fuc-nLc4Cer (R06095, EC 2.4.1.152, 2.4.1.-). Catalysed by 4-galactosyl-N-acetylglucosaminide 3-alpha-L-fucosyltransferase: 103457330, 103458746, fut9a (103458791); galactoside alpha-1,3-fucosyltransferase 4: 103474725.
Paragloboside <=> III3Fuc-nLc4Cer. GDP-L-fucose + Paragloboside <=> GDP + III3Fuc-nLc4Cer (R06025, EC 2.4.1.152, 2.4.1.-). Catalysed by 4-galactosyl-N-acetylglucosaminide 3-alpha-L-fucosyltransferase: 103457330, 103458746, fut9a; galactoside alpha-1,3-fucosyltransferase 4: 103474725.
Dolichyl diphosphate <=> Dolichyl phosphate. Dolichyl diphosphate + H2O <=> Dolichyl phosphate + Orthophosphate (R01004, EC 3.6.1.43). Catalysed by dolichyldiphosphatase: dolpp1 (103473422).
Peptide <=> L-Proline. Peptide + H2O <=> L-Proline + Peptide (R00135, EC 3.4.11.5). Catalysed by cytosol aminopeptidase: lap3.
Pyridoxal <=> Pyridoxal phosphate. Pyridoxal phosphate + H2O <=> Pyridoxal + Orthophosphate (R00173, EC 3.1.3.74). Catalysed by pyridoxal phosphatase: pdxp; pyridoxal phosphate phosphatase PHOSPHO2: phospho2.
P1,P3-Bis(5'-adenosyl) triphosphate <=> ADP. P1,P3-Bis(5'-adenosyl) triphosphate + H2O <=> ADP + AMP (R00187, EC 3.6.1.29). Catalysed by ectonucleotide pyrophosphatase/phosphodiesterase family member 4: enpp4 (103476246).
4-Hydroxy-2-oxoglutarate <=> Glyoxylate. 4-Hydroxy-2-oxoglutarate <=> Pyruvate + Glyoxylate (R00470, EC 4.1.3.16). Catalysed by 4-hydroxy-2-oxoglutarate aldolase: hoga1.
L-Asparagine <=> L-Aspartate. L-Asparagine + H2O <=> L-Aspartate + Ammonia (R00485, EC 3.5.1.1). Catalysed by L-asparaginase / beta-aspartyl-peptidase: 103477017, asrgl1 (103477304).
L-Asparagine <=> L-Aspartate. ATP + L-Aspartate + L-Glutamine + H2O <=> AMP + Diphosphate + L-Asparagine + L-Glutamate (R00578, EC 6.3.5.4). Catalysed by asparagine synthase (glutamine-hydrolysing): asns (103471942).
ITP <=> IDP. ITP + H2O <=> IDP + Orthophosphate (R00719, EC 3.6.1.5). Catalysed by apyrase: entpd3, entpd1.
IDP <=> IMP. IDP + H2O <=> IMP + Orthophosphate (R00961, EC 3.6.1.5, 3.6.1.6, 3.6.1.64). Catalysed by apyrase: entpd3, entpd1; ectonucleoside triphosphate diphosphohydrolase 5/6: entpd5b, entpd5a, entpd6; soluble calcium-activated nucleotidase 1: cant1b, cant1a; ectonucleoside triphosphate diphosphohydrolase 4: entpd4; U8 snoRNA-decapping enzyme: 103466890.
ITP <=> IMP. ITP + H2O <=> IMP + Diphosphate (R00720, EC 3.6.1.66). Catalysed by XTP/dITP diphosphohydrolase: itpa.
ITP <=> IDP. ATP + IDP <=> ADP + ITP (R00722, EC 2.7.4.6). Catalysed by nucleoside-diphosphate kinase: nme6, nme7, 103469013, nme3, nme4, 103482172; adenylate/nucleoside-diphosphate kinase: ak9.
Ethanol <=> Acetaldehyde. Ethanol + NADP+ <=> Acetaldehyde + NADPH + H+ (R00746, EC 1.1.1.2). Catalysed by alcohol dehydrogenase (NADP+): akr1a1b, akr1a1a.
Ethanol <=> Acetaldehyde. Ethanol + NAD+ <=> Acetaldehyde + NADH + H+ (R00754, EC 1.1.1.1). Catalysed by S-(hydroxymethyl)glutathione dehydrogenase / alcohol dehydrogenase: 103460524, 103460533, 103471823, 103471825, 108165964.
D-Sorbitol <=> D-Fructose. D-Sorbitol + NAD+ <=> D-Fructose + NADH + H+ (R00875, EC 1.1.1.14). Catalysed by L-iditol 2-dehydrogenase: sord.
P1,P4-Bis(5'-uridyl) tetraphosphate <=> UTP. P1,P4-Bis(5'-uridyl) tetraphosphate + H2O <=> UTP + UMP (R00969, EC 3.6.1.17). Catalysed by bis(5'-nucleosidyl)-tetraphosphatase: nudt2.
Dolichyl phosphate D-mannose <=> GDP-mannose + Dolichyl phosphate. GDP-mannose + Dolichyl phosphate <=> GDP + Dolichyl phosphate D-mannose (R01009, EC 2.4.1.83). Catalysed by dolichol-phosphate mannosyltransferase: dpm1 (103466905); dolichol phosphate-mannose biosynthesis regulatory protein: dpm2; dolichol-phosphate mannosyltransferase subunit 3: dpm3 (103472696).
D-Ribose <=> D-Ribose 5-phosphate. ATP + D-Ribose <=> ADP + D-Ribose 5-phosphate (R01051, EC 2.7.1.15). Catalysed by ribokinase: rbks (103458683).
ADP-ribose <=> D-Ribose 5-phosphate. ADP-ribose + H2O <=> AMP + D-Ribose 5-phosphate (R01054, EC 3.6.1.13, 3.6.1.53). Catalysed by manganese-dependent ADP-ribose/CDP-alcohol diphosphatase: adprm (103481918); ADP-ribose diphosphatase / 8-oxo-dGDP phosphatase / ADP-D-ribose pyrophosphorylase: nudt5 (103459674); ADP-ribose diphosphatase: nudt9 (103469112).
Histamine <=> L-Histidine. L-Histidine <=> Histamine + CO2 (R01167, EC 4.1.1.22). Catalysed by histidine decarboxylase: hdc (103462054).
P1,P4-Bis(5'-guanosyl) tetraphosphate <=> GTP. P1,P4-Bis(5'-guanosyl) tetraphosphate + H2O <=> GTP + GMP (R01232, EC 3.6.1.17). Catalysed by bis(5'-nucleosidyl)-tetraphosphatase: nudt2.
2-Oxosuccinamate <=> Oxaloacetate. 2-Oxosuccinamate + H2O <=> Oxaloacetate + Ammonia (R00348, EC 3.5.1.3). Catalysed by omega-amidase: nit2.
Acyl-[acyl-carrier protein] <=> trans-2,3-Dehydroacyl-[acyl-carrier protein]. Acyl-[acyl-carrier protein] + NADP+ <=> trans-2,3-Dehydroacyl-[acyl-carrier protein] + NADPH + H+ (R01404, EC 1.3.1.-). Catalysed by fatty acid synthase, animal type: fasn; mitochondrial enoyl-[acyl-carrier protein] reductase / trans-2-enoyl-CoA reductase: mecr.
D-Xylose <=> D-Xylonolactone. D-Xylose + NADP+ <=> D-Xylonolactone + NADPH + H+ (R01430, EC 1.1.1.179). Catalysed by dihydrodiol dehydrogenase / D-xylose 1-dehydrogenase (NADP): 103462676, 103462677, 103462679, 103462745.
D-Xylose <=> Xylitol. Xylitol + NADP+ <=> D-Xylose + NADPH + H+ (R01431, EC 1.1.1.21). Catalysed by aldehyde reductase: 103459462.
Cob(I)alamin <=> Cobamide coenzyme. ATP + Cob(I)alamin <=> Triphosphate + Cobamide coenzyme (R01492, EC 2.5.1.17). Catalysed by cob(I)alamin adenosyltransferase: mmab.
Deoxycytidine <=> dCMP. dCMP + H2O <=> Deoxycytidine + Orthophosphate (R01664, EC 3.1.3.5, 3.1.3.89). Catalysed by 5'-nucleotidase: nt5c1bb, 103458579, nt5c2b, 103465655, nt5c1aa, nt5c2l1, nt5c2a, nt5m; 5'-deoxynucleotidase: hddc2; 5'-nucleotidase: nt5e.
Deoxycytidine <=> dCMP. ATP + Deoxycytidine <=> ADP + dCMP (R01666, EC 2.7.1.74). Catalysed by deoxycitidine/deoxyadenosine/deoxyguanosine kinase: 103459907, dck.
Pyridoxal <=> 4-Pyridoxate. Pyridoxal + Oxygen + H2O <=> 4-Pyridoxate + Hydrogen peroxide (R01709, EC 1.2.3.1). Catalysed by aldehyde oxidase: aox6.
Pyridoxal <=> Pyridoxamine. Pyridoxamine + H2O + Oxygen <=> Pyridoxal + Ammonia + Hydrogen peroxide (R01710, EC 1.4.3.5). Catalysed by pyridoxamine 5'-phosphate oxidase: pnpo.
Pyridoxal <=> Pyridoxine. Pyridoxine + Oxygen <=> Pyridoxal + Hydrogen peroxide (R01711, EC 1.4.3.5). Catalysed by pyridoxamine 5'-phosphate oxidase: pnpo.
(R)-S-Lactoylglutathione <=> (R)-Lactate. (R)-S-Lactoylglutathione + H2O <=> Glutathione + (R)-Lactate (R01736, EC 3.1.2.6). Catalysed by hydroxyacylglutathione hydrolase: 103469239, hagh (103469241).
D-Sorbitol <=> alpha-D-Glucose. D-Sorbitol + NADP+ <=> alpha-D-Glucose + NADPH + H+ (R01787, EC 1.1.1.21). Catalysed by aldehyde reductase: 103459462.
Sedoheptulose <=> Sedoheptulose 7-phosphate. ATP + Sedoheptulose <=> ADP + Sedoheptulose 7-phosphate (R01844, EC 2.7.1.14). Catalysed by sedoheptulokinase: shpk (103476043).
D-Glucosamine <=> D-Glucosamine 6-phosphate. ATP + D-Glucosamine <=> ADP + D-Glucosamine 6-phosphate (R01961, EC 2.7.1.1). Catalysed by hexokinase: 103462842, 103462844, 103462845, hk2, 103470212.
Histamine <=> Imidazole-4-acetaldehyde. Histamine + Oxygen + H2O <=> Imidazole-4-acetaldehyde + Ammonia + Hydrogen peroxide (R02150, EC 1.4.3.22). Catalysed by diamine oxidase: aoc1.
Imidazole-4-acetaldehyde <=> Imidazole-4-acetate. Imidazole-4-acetaldehyde + NAD+ + H2O <=> Imidazole-4-acetate + NADH + H+ (R04065, EC 1.2.1.3). Catalysed by aldehyde dehydrogenase (NAD+): aldh16a1, 103474340, aldh3a2b, aldh2; aldehyde dehydrogenase family 9 member A1: aldh9a1a.1, aldh9a1b; aldehyde dehydrogenase family 7 member A1: aldh7a1.
Histamine <=> N-Methylhistamine. S-Adenosyl-L-methionine + Histamine <=> S-Adenosyl-L-homocysteine + N-Methylhistamine (R02155, EC 2.1.1.8). Catalysed by histamine N-methyltransferase: 103460754, 103460763.
N-Methylhistamine <=> Methylimidazole acetaldehyde. N-Methylhistamine + H2O + Oxygen <=> Methylimidazole acetaldehyde + Ammonia + Hydrogen peroxide (R04674, EC 1.4.3.22, 1.4.3.4). Catalysed by monoamine oxidase: 103474005, maoa; diamine oxidase: aoc1.
Methylimidazole acetaldehyde <=> Methylimidazoleacetic acid. Methylimidazole acetaldehyde + NAD+ + H2O <=> Methylimidazoleacetic acid + NADH + H+ (R04996, EC 1.2.1.5). Catalysed by aldehyde dehydrogenase (NAD(P)+): aldh3b1, aldh3b4.
5alpha-Pregnane-3,20-dione <=> Progesterone. 5alpha-Pregnane-3,20-dione + NADP+ <=> Progesterone + NADPH + H+ (R02208, EC 1.3.1.22). Catalysed by 3-oxo-5-alpha-steroid 4-dehydrogenase 1: srd5a1; 3-oxo-5-alpha-steroid 4-dehydrogenase 2: 103471931, srd5a2b; 3-oxo-5-alpha-steroid 4-dehydrogenase 3 / polyprenol reductase: srd5a3.
Prostaglandin H2 <=> Prostaglandin G2. Prostaglandin H2 + Acceptor + H2O <=> Prostaglandin G2 + Reduced acceptor (R00073, EC 1.14.99.1). Catalysed by prostaglandin-endoperoxide synthase 1: ptgs1 (103469906), 103473446; prostaglandin-endoperoxide synthase 2: ptgs2b (103468244).
Prostaglandin G2 <=> Arachidonate. Arachidonate + 2 Oxygen <=> Prostaglandin G2 (R01590, EC 1.14.99.1). Catalysed by prostaglandin-endoperoxide synthase 1: ptgs1, 103473446; prostaglandin-endoperoxide synthase 2: ptgs2b.
Arachidonate <=> Phosphatidylcholine. Phosphatidylcholine + H2O <=> 1-Acyl-sn-glycero-3-phosphocholine + Arachidonate (R01317, EC 3.1.1.4). Catalysed by secretory phospholipase A2: 103463466, pla2g10, 103469697, 103469701, 103470556, pla2g12a, pla2g3, 103473985, proca1, pla2g12b; phospholipase B1, membrane-associated: 103457367, 103457942, plb1; cytosolic phospholipase A2: pla2g4c, pla2g4ab; calcium-independent phospholipase A2: pla2g6; HRAS-like suppressor 3: 103458162, 103470633, 103470787, 103471427.
Arachidonate <=> 12(S)-HPETE. Arachidonate + Oxygen <=> 12(S)-HPETE (R01596, EC 1.13.11.31). Catalysed by arachidonate 12-lipoxygenase: alox12 (103480141).
12(S)-HPETE <=> Hepoxilin A3 (R07039, EC 5.4.4.7). Catalysed by hydroperoxy icosatetraenoate dehydratase/isomerase: 103457519, 103457522, 103457523.
12(S)-HPETE <=> Hepoxilin B3 (R07040, EC 5.4.4.7). Catalysed by hydroperoxy icosatetraenoate dehydratase/isomerase: 103457519, 103457522, 103457523.
Arachidonate <=> 14,15-EET. Arachidonate + Oxygen + NADPH + H+ <=> 14,15-EET + NADP+ + H2O (R07048, EC 1.14.14.1). Catalysed by cytochrome P450 family 2 subfamily J: 103461257, 103463736, 103463738, 103463739.
14,15-EET <=> 14,15-DHET. 14,15-EET + H2O <=> 14,15-DHET (R07108, EC 3.3.2.10). Catalysed by soluble epoxide hydrolase / lipid-phosphate phosphatase: ephx2.
Arachidonate <=> 11,12-EET. Arachidonate + Oxygen + NADPH + H+ <=> 11,12-EET + NADP+ + H2O (R07050, EC 1.14.14.1). Catalysed by cytochrome P450 family 2 subfamily J: 103461257, 103463736, 103463738, 103463739.
11,12-EET <=> 11,12-DHET. 11,12-EET + H2O <=> 11,12-DHET (R07109, EC 3.3.2.10). Catalysed by soluble epoxide hydrolase / lipid-phosphate phosphatase: ephx2.
Arachidonate <=> 8,9-EET. Arachidonate + Oxygen + NADPH + H+ <=> 8,9-EET + NADP+ + H2O (R07051, EC 1.14.14.1). Catalysed by cytochrome P450 family 2 subfamily J: 103461257, 103463736, 103463738, 103463739.
8,9-EET <=> 8,9-DHET. 8,9-EET + H2O <=> 8,9-DHET (R07110, EC 3.3.2.10). Catalysed by soluble epoxide hydrolase / lipid-phosphate phosphatase: ephx2.
Arachidonate <=> 5,6-EET. Arachidonate + Oxygen + NADPH + H+ <=> 5,6-EET + NADP+ + H2O (R07052, EC 1.14.14.1). Catalysed by cytochrome P450 family 2 subfamily J: 103461257, 103463736, 103463738, 103463739.
5,6-EET <=> 5,6-DHET. 5,6-EET + H2O <=> 5,6-DHET (R07111, EC 3.3.2.10). Catalysed by soluble epoxide hydrolase / lipid-phosphate phosphatase: ephx2.
Arachidonate <=> 8(S)-HPETE. Arachidonate + Oxygen <=> 8(S)-HPETE (R07053, EC 1.13.11.-). Catalysed by arachidonate 15-lipoxygenase (second type) / 8-lipoxygenase (S-type): 103459850, 103461267, 103461280, 103467556.
Prostaglandin H2 <=> Prostaglandin I2 (R02267, EC 5.3.99.4). Catalysed by prostacyclin synthase: 103464557, 103465211.
Prostaglandin D2 <=> Prostaglandin H2. Prostaglandin H2 <=> Prostaglandin D2 (R02266, EC 5.3.99.2). Catalysed by prostaglandin-H2 D-isomerase: 103475417, ptgdsb.1 (103482420).
Thromboxane A2 <=> Prostaglandin H2. Prostaglandin H2 <=> Thromboxane A2 (R02268, EC 5.3.99.5). Catalysed by thromboxane-A synthase: tbxas1 (103481207).
Nicotinamide-beta-riboside <=> Nicotinamide. Nicotinamide-beta-riboside + Orthophosphate <=> Nicotinamide + alpha-D-Ribose 1-phosphate (R02294, EC 2.4.2.1). Catalysed by purine-nucleoside phosphorylase: pnp4a, pnp6, pnp5a, pnp4b, pnp5b.
Nicotinamide-beta-riboside <=> Nicotinamide D-ribonucleotide. Nicotinamide D-ribonucleotide + H2O <=> Nicotinamide-beta-riboside + Orthophosphate (R02323, EC 3.1.3.5). Catalysed by 5'-nucleotidase: nt5c1bb, 103458579, nt5c2b, 103465655, nt5c1aa, nt5c2l1, nt5c2a, nt5m; 5'-nucleotidase: nt5e.
Nicotinamide D-ribonucleotide <=> NAD+. NAD+ + H2O <=> AMP + Nicotinamide D-ribonucleotide (R00103, EC 3.6.1.22, 3.6.1.9). Catalysed by ectonucleotide pyrophosphatase/phosphodiesterase family member 1/3: enpp1, 103472798; NAD+ diphosphatase: nudt12, nudt13.
Nicotinamide D-ribonucleotide <=> NAD+. ATP + Nicotinamide D-ribonucleotide <=> Diphosphate + NAD+ (R00137, EC 2.7.7.1, 2.7.7.18). Catalysed by nicotinamide mononucleotide adenylyltransferase: nmnat1, nmnat3, nmnat2.
Nicotinamide D-ribonucleotide <=> Nicotinamide. Nicotinamide D-ribonucleotide + Diphosphate <=> Nicotinamide + 5-Phospho-alpha-D-ribose 1-diphosphate (R01271, EC 2.4.2.12). Catalysed by nicotinamide phosphoribosyltransferase: nampt1 (103459433), nampt2 (103465472).
Nicotinamide-beta-riboside <=> Nicotinamide D-ribonucleotide. ATP + Nicotinamide-beta-riboside <=> ADP + Nicotinamide D-ribonucleotide (R02324, EC 2.7.1.22). Catalysed by nicotinamide/nicotinate riboside kinase: mibp2, mibp, 103470104, 103479788.
Bilirubin <=> Bilirubin beta-diglucuronide. 2 UDP-glucuronate + Bilirubin <=> 2 UDP + Bilirubin beta-diglucuronide (R02389, EC 2.4.1.17). Catalysed by glucuronosyltransferase: 103460427, 103461132, 103461474, 103461740, 103461741, 103462689, 103465530, 103469912, 103469914, 103469915, 103469916, 103469917, 103470705, 103475684, 103478848, 103480633.
Bilirubin <=> Biliverdin. Bilirubin + NAD+ <=> Biliverdin + NADH + H+ (R02391, EC 1.3.1.24). Catalysed by biliverdin reductase: blvra (103479218); biliverdin reductase / flavin reductase: blvrb (103475161).
Bilirubin <=> Biliverdin. Bilirubin + NADP+ <=> Biliverdin + NADPH + H+ (R02393, EC 1.3.1.24). Catalysed by biliverdin reductase: blvra; biliverdin reductase / flavin reductase: blvrb.
Cysteamine <=> Hypotaurine. Cysteamine + Oxygen <=> Hypotaurine (R02467, EC 1.13.11.19). Catalysed by cysteamine dioxygenase: adob (103477378), adoa (103482206).
Deoxycytidine <=> Deoxyuridine. Deoxycytidine + H2O <=> Deoxyuridine + Ammonia (R02485, EC 3.5.4.5). Catalysed by cytidine deaminase: 103464914, 103480533.
Deoxyuridine <=> dUMP. ATP + Deoxyuridine <=> ADP + dUMP (R02099, EC 2.7.1.21). Catalysed by thymidine kinase: tk1, tk2.
Deoxyuridine <=> dUMP. dUMP + H2O <=> Deoxyuridine + Orthophosphate (R02102, EC 3.1.3.5, 3.1.3.89). Catalysed by 5'-nucleotidase: nt5c1bb, 103458579, nt5c2b, 103465655, nt5c1aa, nt5c2l1, nt5c2a, nt5m; 5'-deoxynucleotidase: hddc2; 5'-nucleotidase: nt5e.
Deoxyuridine <=> Uracil. Deoxyuridine + Orthophosphate <=> Uracil + 2-Deoxy-D-ribose 1-phosphate (R02484, EC 2.4.2.3, 2.4.2.4, 2.4.2.1). Catalysed by uridine phosphorylase: upp2, upp1; thymidine phosphorylase: tymp; purine-nucleoside phosphorylase: pnp4a, pnp6, pnp5a, pnp4b, pnp5b.
(R)-Lactaldehyde <=> Methylglyoxal. (R)-Lactaldehyde + NAD+ <=> Methylglyoxal + NADH + H+ (R02527, EC 1.1.1.79). Catalysed by glyoxylate/hydroxypyruvate reductase: grhprb, grhpra.
(R)-S-Lactoylglutathione <=> Methylglyoxal. (R)-S-Lactoylglutathione <=> Glutathione + Methylglyoxal (R02530, EC 4.4.1.5). Catalysed by lactoylglutathione lyase: glo1 (103462198).
Prostaglandin F2alpha <=> Prostaglandin E2. Prostaglandin F2alpha + NADP+ <=> Prostaglandin E2 + NADPH + H+ (R02581, EC 1.1.1.184, 1.1.1.189). Catalysed by carbonyl reductase 1: cbr1, 108166972.
Prostaglandin E2 <=> Prostaglandin H2. Prostaglandin H2 <=> Prostaglandin E2 (R02265, EC 5.3.99.3). Catalysed by microsomal prostaglandin-E synthase 2: ptgesl (103469837); microsomal prostaglandin-E synthase 1: ptges (103473411); cytosolic prostaglandin-E synthase: ptges3a (103467311), ptges3b (103467618).
N-Trimethyl-2-aminoethylphosphonate <=> CMP-N-trimethyl-2-aminoethylphosphonate. CTP + N-Trimethyl-2-aminoethylphosphonate <=> Diphosphate + CMP-N-trimethyl-2-aminoethylphosphonate (R02590, EC 2.7.7.15). Catalysed by choline-phosphate cytidylyltransferase: 103475428, pcyt1aa, pcyt1ba.
CMP-N-trimethyl-2-aminoethylphosphonate <=> Diacylglyceryl-N-trimethyl-2-aminoethylphosphonate. CMP-N-trimethyl-2-aminoethylphosphonate + 1,2-Diacyl-sn-glycerol <=> CMP + Diacylglyceryl-N-trimethyl-2-aminoethylphosphonate (R04922, EC 2.7.8.2). Catalysed by diacylglycerol cholinephosphotransferase: chpt1; choline/ethanolamine phosphotransferase: cept1b.
beta-D-Fructose 2,6-bisphosphate <=> beta-D-Fructose 6-phosphate. beta-D-Fructose 2,6-bisphosphate + H2O <=> beta-D-Fructose 6-phosphate + Orthophosphate (R02731, EC 3.1.3.46). Catalysed by 6-phosphofructo-2-kinase / fructose-2,6-biphosphatase 3: pfkfb3 (103459671); fructose-2,6-bisphosphatase: tigarb (103459301), 103466848.
beta-D-Fructose 6-phosphate <=> alpha-D-Glucose 6-phosphate. alpha-D-Glucose 6-phosphate <=> beta-D-Fructose 6-phosphate (R02740, EC 5.3.1.9). Catalysed by glucose-6-phosphate isomerase: 103461117, gpib, gpia.
2-Deoxy-D-ribose 1-phosphate <=> 2-Deoxy-D-ribose 5-phosphate (R02749, EC 5.4.2.7). Catalysed by phosphoglucomutase / phosphopentomutase: pgm2.
2-Deoxy-D-ribose 5-phosphate <=> D-Glyceraldehyde 3-phosphate. 2-Deoxy-D-ribose 5-phosphate <=> D-Glyceraldehyde 3-phosphate + Acetaldehyde (R01066, EC 4.1.2.4). Catalysed by deoxyribose-phosphate aldolase: dera (103459736).
2-Deoxy-D-ribose 5-phosphate <=> Deoxyribose. 2-Deoxy-D-ribose 5-phosphate + ADP <=> Deoxyribose + ATP (R02750, EC 2.7.1.15). Catalysed by ribokinase: rbks.
